Pathway: Biosynthesis of cofactors - Kutzneria sp. CA-103260 (part 1 of 2)
KEGG pathway kut01240
Organism: Kutzneria sp. CA-103260 (Prokaryotes > Bacteria > Actinomycetota > Kutzneria)
Derived from the reference map by orthology, which does not show that the pathway is active here.
Class: Pathway map

Cobalamin biosynthesis, cobyrinate a,c-diamide => cobalamin (module M00122, complete in this genome)
Step 1: Cob(II)yrinate a,c diamide => Adenosyl cobyrinate a,c diamide. 2 ATP + 2 Cob(II)yrinate a,c diamide + [Reduced NADPH---hemoprotein reductase] <=> 2 Triphosphate + 2 Adenosyl cobyrinate a,c diamide + [Oxidized NADPH---hemoprotein reductase] (R12184, EC 2.5.1.17). Catalysed by cob(I)alamin adenosyltransferase: JJ691_90020; cob(I)alamin adenosyltransferase: cobO (JJ691_93620).
Step 2: Adenosyl cobyrinate a,c diamide => Adenosyl cobyrinate hexaamide. Adenosyl cobyrinate a,c diamide + 4 L-Glutamine + 4 ATP + 4 H2O <=> Adenosyl cobyrinate hexaamide + 4 L-Glutamate + 4 Orthophosphate + 4 ADP (R05225, EC 6.3.5.10). Catalysed by adenosylcobyric acid synthase: JJ691_93290.
Step 3: Adenosyl cobyrinate hexaamide => Adenosyl cobinamide. ATP + Adenosyl cobyrinate hexaamide + (R)-1-Aminopropan-2-ol <=> ADP + Orthophosphate + Adenosyl cobinamide (R07302, EC 6.3.1.10). Catalysed by adenosylcobinamide-phosphate synthase: cobD (JJ691_67270).
Step 4: Adenosyl cobinamide => Adenosyl cobinamide phosphate. Adenosyl cobinamide + ATP <=> Adenosyl cobinamide phosphate + ADP (R05221, EC 2.7.1.156). Catalysed by adenosylcobinamide kinase / adenosylcobinamide-phosphate guanylyltransferase: cobU_1 (JJ691_55310). Alternatively: Adenosyl cobinamide + GTP <=> Adenosyl cobinamide phosphate + GDP (R06558, EC 2.7.1.156). Catalysed by adenosylcobinamide kinase / adenosylcobinamide-phosphate guanylyltransferase: cobU_1.
  Alternative to steps 3-4: Adenosyl cobyrinate hexaamide => Adenosyl cobinamide phosphate. Adenosyl cobyrinate hexaamide + D-1-Aminopropan-2-ol O-phosphate + ATP <=> Adenosyl cobinamide phosphate + ADP + Orthophosphate (R06529, EC 6.3.1.10). Catalysed by adenosylcobinamide-phosphate synthase: cobD.
Step 5: Adenosyl cobinamide phosphate => Adenosine-GDP-cobinamide. Adenosyl cobinamide phosphate + GTP <=> Adenosine-GDP-cobinamide + Diphosphate (R05222, EC 2.7.7.62). Catalysed by adenosylcobinamide kinase / adenosylcobinamide-phosphate guanylyltransferase: cobU_1.
Step 6: New starting compound: Dimethylbenzimidazole => N1-(5-Phospho-alpha-D-ribosyl)-5,6-dimethylbenzimidazole. Nicotinate D-ribonucleotide + Dimethylbenzimidazole <=> Nicotinate + N1-(5-Phospho-alpha-D-ribosyl)-5,6-dimethylbenzimidazole + H+ (R04148, EC 2.4.2.21). Catalysed by nicotinate-nucleotide--dimethylbenzimidazole phosphoribosyltransferase: cobU_2 (JJ691_55320).
Step 7: N1-(5-Phospho-alpha-D-ribosyl)-5,6-dimethylbenzimidazole => alpha-Ribazole. N1-(5-Phospho-alpha-D-ribosyl)-5,6-dimethylbenzimidazole + H2O <=> alpha-Ribazole + Orthophosphate (R04594, EC 3.1.3.73). Catalysed by ribonuclease H / adenosylcobalamin/alpha-ribazole phosphatase: JJ691_67180.
Step 8: Adenosine-GDP-cobinamide + alpha-Ribazole => Cobamide coenzyme. Cobamide coenzyme + GMP <=> Adenosine-GDP-cobinamide + alpha-Ribazole (R05223, EC 2.7.8.26). Catalysed by adenosylcobinamide-GDP ribazoletransferase: cobS (JJ691_55330).

Heme biosynthesis, bacteria, glutamyl-tRNA => coproporphyrin III => heme (module M00926, complete in this genome)
Step 1: L-Glutamyl-tRNA(Glu) => (S)-4-Amino-5-oxopentanoate. L-Glutamyl-tRNA(Glu) + NADPH + H+ <=> (S)-4-Amino-5-oxopentanoate + tRNA(Glu) + NADP+ (R04109, EC 1.2.1.70). Catalysed by glutamyl-tRNA reductase: hemA (JJ691_82630).
Step 2: (S)-4-Amino-5-oxopentanoate => 5-Aminolevulinate. 5-Aminolevulinate <=> (S)-4-Amino-5-oxopentanoate (R02272, EC 5.4.3.8). Catalysed by glutamate-1-semialdehyde 2,1-aminomutase: hemL_1 (JJ691_81790), hemL_2 (JJ691_82800).
Step 3: 5-Aminolevulinate => Porphobilinogen. 2 5-Aminolevulinate <=> Porphobilinogen + 2 H2O (R00036, EC 4.2.1.24). Catalysed by porphobilinogen synthase: hemB (JJ691_82660).
Step 4: Porphobilinogen => Hydroxymethylbilane. 4 Porphobilinogen + H2O <=> Hydroxymethylbilane + 4 Ammonia (R00084, EC 2.5.1.61). Catalysed by hydroxymethylbilane synthase: hemC (JJ691_82640).
Step 5: Hydroxymethylbilane => Uroporphyrinogen III. Hydroxymethylbilane <=> Uroporphyrinogen III + H2O (R03165, EC 4.2.1.75). Catalysed by uroporphyrinogen-III synthase: hemD_1 (JJ691_67670); uroporphyrinogen III methyltransferase / synthase: hemD_2 (JJ691_82650).
Step 6: Uroporphyrinogen III => Coproporphyrinogen III. Uroporphyrinogen III <=> Coproporphyrinogen III + 4 CO2 (R03197, EC 4.1.1.37). Catalysed by uroporphyrinogen decarboxylase: hemE (JJ691_98060).
Step 7: Coproporphyrinogen III => Coproporphyrin III. Coproporphyrinogen III + 3 Oxygen <=> Coproporphyrin III + 3 Hydrogen peroxide (R04178, EC 1.3.3.15). Catalysed by protoporphyrinogen/coproporphyrinogen III oxidase: hemY (JJ691_98070).
Step 8: Coproporphyrin III => Fe-coproporphyrin III. Fe-coproporphyrin III + 2 H+ <=> Coproporphyrin III + Fe2+ (R11329, EC 4.99.1.9). Catalysed by protoporphyrin/coproporphyrin ferrochelatase: hemH (JJ691_04930).
Step 9: Fe-coproporphyrin III => Heme. Fe-coproporphyrin III + 2 Hydrogen peroxide <=> Heme + 2 CO2 + 4 H2O (R11522, EC 1.3.98.5). Catalysed by hydrogen peroxide-dependent heme synthase: JJ691_98080.

NAD biosynthesis, tryptophan => quinolinate => NAD (module M00912, complete in this genome)
Step 1: L-Tryptophan => L-Formylkynurenine. L-Tryptophan + Oxygen <=> L-Formylkynurenine (R00678, EC 1.13.11.11). Catalysed by tryptophan 2,3-dioxygenase: JJ691_41570.
Step 2: L-Formylkynurenine => L-Kynurenine. L-Formylkynurenine + H2O <=> Formate + L-Kynurenine (R01959, EC 3.5.1.9). Catalysed by arylformamidase: kynB (JJ691_39000).
Step 3: L-Kynurenine => 3-Hydroxy-L-kynurenine. L-Kynurenine + Oxygen + NADPH + H+ <=> 3-Hydroxy-L-kynurenine + NADP+ + H2O (R01960, EC 1.14.13.9). Catalysed by kynurenine 3-monooxygenase: JJ691_28990.
Step 4: 3-Hydroxy-L-kynurenine => 3-Hydroxyanthranilate. 3-Hydroxy-L-kynurenine + H2O <=> 3-Hydroxyanthranilate + L-Alanine (R02668, EC 3.7.1.3). Catalysed by kynureninase: kynU (JJ691_41560).
Step 5: 3-Hydroxyanthranilate => 2-Amino-3-carboxymuconate semialdehyde. 3-Hydroxyanthranilate + Oxygen <=> 2-Amino-3-carboxymuconate semialdehyde (R02665, EC 1.13.11.6). Catalysed by 3-hydroxyanthranilate 3,4-dioxygenase: nbaC (JJ691_37150).
Step 6: 2-Amino-3-carboxymuconate semialdehyde => Quinolinate. Quinolinate + H2O <=> 2-Amino-3-carboxymuconate semialdehyde (R04293). Non-enzymatic.
Step 7: Quinolinate => Nicotinate D-ribonucleotide. Nicotinate D-ribonucleotide + Diphosphate + CO2 <=> Quinolinate + 5-Phospho-alpha-D-ribose 1-diphosphate (R03348, EC 2.4.2.19). Catalysed by nicotinate-nucleotide pyrophosphorylase (carboxylating): nadC (JJ691_95260).
Step 8: Nicotinate D-ribonucleotide => Deamino-NAD+. ATP + Nicotinate D-ribonucleotide <=> Diphosphate + Deamino-NAD+ (R03005, EC 2.7.7.18). Catalysed by nicotinate-nucleotide adenylyltransferase: nadD (JJ691_58000).
Step 9: Deamino-NAD+ => NAD+. ATP + Deamino-NAD+ + Ammonia <=> AMP + Diphosphate + NAD+ (R00189, EC 6.3.1.5). Catalysed by NAD+ synthase: nadE (JJ691_13040). Alternatively: ATP + Deamino-NAD+ + L-Glutamine + H2O <=> AMP + Diphosphate + NAD+ + L-Glutamate (R00257, EC 6.3.5.1). Catalysed by NAD+ synthase (glutamine-hydrolysing): JJ691_67040.

Siroheme biosynthesis, glutamyl-tRNA => siroheme (module M00846, complete in this genome)
Step 1: L-Glutamyl-tRNA(Glu) => (S)-4-Amino-5-oxopentanoate. Reaction R04109 (hemA), as in step 1 of module M00926.
Step 2: (S)-4-Amino-5-oxopentanoate => 5-Aminolevulinate. Reaction R02272 (hemL_1, hemL_2), as in step 2 of module M00926.
Step 3: 5-Aminolevulinate => Porphobilinogen. Reaction R00036 (hemB), as in step 3 of module M00926.
Step 4: Porphobilinogen => Hydroxymethylbilane. Reaction R00084 (hemC), as in step 4 of module M00926.
Step 5: Hydroxymethylbilane => Uroporphyrinogen III. Reaction R03165 (hemD_1, hemD_2), as in step 5 of module M00926.
Step 6: Uroporphyrinogen III => Precorrin 2. 2 S-Adenosyl-L-methionine + Uroporphyrinogen III <=> 2 S-Adenosyl-L-homocysteine + Precorrin 2 (R03194, EC 2.1.1.107). Catalysed by uroporphyrin-III C-methyltransferase / precorrin-2 dehydrogenase / sirohydrochlorin ferrochelatase: cysG_2 (JJ691_93720); uroporphyrin-III C-methyltransferase: cobA (JJ691_59070); uroporphyrinogen III methyltransferase / synthase: hemD_2.
Step 7: Precorrin 2 => Sirohydrochlorin. Precorrin 2 + NAD+ <=> Sirohydrochlorin + NADH + H+ (R03947, EC 1.3.1.76). Catalysed by uroporphyrin-III C-methyltransferase / precorrin-2 dehydrogenase / sirohydrochlorin ferrochelatase: cysG_2.
Step 8: Sirohydrochlorin => Siroheme. Siroheme + 2 H+ <=> Fe2+ + Sirohydrochlorin (R02864, EC 4.99.1.4). Catalysed by uroporphyrin-III C-methyltransferase / precorrin-2 dehydrogenase / sirohydrochlorin ferrochelatase: cysG_2.

NAD biosynthesis, aspartate => quinolinate => NAD (module M00115, complete in this genome)
Step 1: L-Aspartate => Iminoaspartate. L-Aspartate + Oxygen <=> Iminoaspartate + Hydrogen peroxide (R00481, EC 1.4.3.16). Catalysed by L-aspartate oxidase: nadB (JJ691_95250).
Step 2: Iminoaspartate => Quinolinate. Quinolinate + 2 H2O + Orthophosphate <=> Iminoaspartate + Glycerone phosphate (R04292, EC 2.5.1.72). Catalysed by quinolinate synthase: nadA (JJ691_95240).
Step 3: Quinolinate => Nicotinate D-ribonucleotide. Reaction R03348 (nadC), as in step 7 of module M00912.
Step 4: Nicotinate D-ribonucleotide => Deamino-NAD+. Reaction R03005 (nadD), as in step 8 of module M00912.
Step 5: Deamino-NAD+ => NAD+. Reaction R00189 (nadE), as in step 9 of module M00912. Alternatively: Reaction R00257 (JJ691_67040), as in step 9 of module M00912.

Pyrimidine ribonucleotide biosynthesis, UMP => UDP/UTP,CDP/CTP (module M00052, complete in this genome)
Step 1: UMP <=> UDP. ATP + UMP <=> ADP + UDP (R00158, EC 2.7.4.22). Catalysed by uridylate kinase: JJ691_02390, pyrH (JJ691_93060).
Step 2: UDP <=> UTP. ATP + UDP <=> ADP + UTP (R00156, EC 2.7.4.6). Catalysed by nucleoside-diphosphate kinase: ndk_4 (JJ691_58220).
Step 3: UTP => CTP. ATP + UTP + Ammonia <=> ADP + Orthophosphate + CTP (R00571, EC 6.3.4.2). Catalysed by CTP synthase: pyrG (JJ691_00200). Alternatively: ATP + UTP + L-Glutamine + H2O <=> ADP + Orthophosphate + CTP + L-Glutamate (R00573, EC 6.3.4.2). Catalysed by CTP synthase: pyrG.
Step 4: CTP <=> CDP. ATP + CDP <=> ADP + CTP (R00570, EC 2.7.4.6). Catalysed by nucleoside-diphosphate kinase: ndk_4.

Pantothenate biosynthesis, valine/L-aspartate => pantothenate (module M00119, complete in this genome)
Step 1: L-Valine <=> 3-Methyl-2-oxobutanoic acid. L-Valine + 2-Oxoglutarate <=> 3-Methyl-2-oxobutanoic acid + L-Glutamate (R01214, EC 2.6.1.42). Catalysed by branched-chain amino acid aminotransferase: JJ691_11550, JJ691_27030, ilvE (JJ691_55390).
Step 2: 3-Methyl-2-oxobutanoic acid => 2-Dehydropantoate. 5,10-Methylenetetrahydrofolate + 3-Methyl-2-oxobutanoic acid + H2O <=> Tetrahydrofolate + 2-Dehydropantoate (R01226, EC 2.1.2.11). Catalysed by 3-methyl-2-oxobutanoate hydroxymethyltransferase: panB (JJ691_67050).
Step 3: 2-Dehydropantoate => (R)-Pantoate. (R)-Pantoate + NADP+ <=> 2-Dehydropantoate + NADPH + H+ (R02472, EC 1.1.1.169). Catalysed by 2-dehydropantoate 2-reductase: JJ691_00790, apbA (JJ691_01550), JJ691_08830, JJ691_100990.
Step 4: New starting compound: L-Aspartate => beta-Alanine. L-Aspartate <=> beta-Alanine + CO2 (R00489, EC 4.1.1.11). Catalysed by aspartate 1-decarboxylase: panD_1 (JJ691_40600), panD_2 (JJ691_47770), panD_3 (JJ691_74210).
Step 5: (R)-Pantoate + beta-Alanine => Pantothenate. ATP + (R)-Pantoate + beta-Alanine <=> AMP + Diphosphate + Pantothenate (R02473, EC 6.3.2.1). Catalysed by pantoate--beta-alanine ligase: panC (JJ691_74220).

Coenzyme A biosynthesis, pantothenate => CoA (module M00120, complete in this genome)
Step 1: Pantothenate => D-4'-Phosphopantothenate. ATP + Pantothenate <=> ADP + D-4'-Phosphopantothenate (R03018, EC 2.7.1.33). Catalysed by type I pantothenate kinase: coaA (JJ691_75710); type III pantothenate kinase: coaX (JJ691_74200).
Step 2: D-4'-Phosphopantothenate => (R)-4'-Phosphopantothenoyl-L-cysteine. CTP + D-4'-Phosphopantothenate + L-Cysteine <=> CMP + Diphosphate + (R)-4'-Phosphopantothenoyl-L-cysteine (R04231, EC 6.3.2.5). Catalysed by phosphopantothenoylcysteine decarboxylase / phosphopantothenate---cysteine ligase: JJ691_45050.
Step 3: (R)-4'-Phosphopantothenoyl-L-cysteine => Pantetheine 4'-phosphate. (R)-4'-Phosphopantothenoyl-L-cysteine <=> Pantetheine 4'-phosphate + CO2 (R03269, EC 4.1.1.36). Catalysed by phosphopantothenoylcysteine decarboxylase / phosphopantothenate---cysteine ligase: JJ691_45050.
Step 4: Pantetheine 4'-phosphate => Dephospho-CoA. ATP + Pantetheine 4'-phosphate <=> Diphosphate + Dephospho-CoA (R03035, EC 2.7.7.3). Catalysed by pantetheine-phosphate adenylyltransferase: coaD (JJ691_92370).
Step 5: Dephospho-CoA => CoA. ATP + Dephospho-CoA <=> ADP + CoA (R00130, EC 2.7.1.24). Catalysed by dephospho-CoA kinase: coaE_1 (JJ691_51960).

Biotin biosynthesis, pimeloyl-ACP/CoA => biotin (module M00123, complete in this genome)
Step 1: Pimeloyl-[acyl-carrier protein] => 8-Amino-7-oxononanoate. Pimeloyl-[acyl-carrier protein] + L-Alanine <=> 8-Amino-7-oxononanoate + Acyl-carrier protein + CO2 (R10124, EC 2.3.1.47). Catalysed by 8-amino-7-oxononanoate synthase: bioF_2 (JJ691_93550).
Step 2: New starting compound: Pimeloyl-CoA => 8-Amino-7-oxononanoate. Pimeloyl-CoA + L-Alanine <=> 8-Amino-7-oxononanoate + CoA + CO2 (R03210, EC 2.3.1.47). Catalysed by 8-amino-7-oxononanoate synthase: bioF_2.
Step 3: 8-Amino-7-oxononanoate => 7,8-Diaminononanoate. S-Adenosyl-L-methionine + 8-Amino-7-oxononanoate <=> S-Adenosyl-4-methylthio-2-oxobutanoate + 7,8-Diaminononanoate (R03231, EC 2.6.1.62). Catalysed by adenosylmethionine---8-amino-7-oxononanoate aminotransferase: JJ691_95160.
Step 4: 7,8-Diaminononanoate => Dethiobiotin. ATP + 7,8-Diaminononanoate + CO2 <=> ADP + Orthophosphate + Dethiobiotin (R03182, EC 6.3.3.3). Catalysed by dethiobiotin synthetase: bioD_2 (JJ691_95170).
Step 5: Dethiobiotin => Biotin. Dethiobiotin + Sulfur donor + 2 S-Adenosyl-L-methionine + 2 e- + 2 H+ <=> Biotin + 2 L-Methionine + 2 5'-Deoxyadenosine (R01078, EC 2.8.1.6). Catalysed by biotin synthase: bioB (JJ691_95180).

Adenine ribonucleotide biosynthesis, IMP => ADP,ATP (module M00049, complete in this genome)
Step 1: IMP => N6-(1,2-Dicarboxyethyl)-AMP. GTP + IMP + L-Aspartate <=> GDP + Orthophosphate + N6-(1,2-Dicarboxyethyl)-AMP (R01135, EC 6.3.4.4). Catalysed by adenylosuccinate synthase: JJ691_66470, purA (JJ691_80010).
Step 2: N6-(1,2-Dicarboxyethyl)-AMP => AMP. N6-(1,2-Dicarboxyethyl)-AMP <=> Fumarate + AMP (R01083, EC 4.3.2.2). Catalysed by adenylosuccinate lyase: JJ691_80240.
Step 3: AMP => ADP. ATP + AMP <=> 2 ADP (R00127, EC 2.7.4.3). Catalysed by adenylate kinase: adk (JJ691_84350).
Step 4: ADP => ATP. ATP + NDP <=> ADP + Nucleoside triphosphate (R00331, EC 2.7.4.6). Catalysed by nucleoside-diphosphate kinase: ndk_4.

Lipoic acid biosynthesis, plants and bacteria, octanoyl-ACP => dihydrolipoyl-E2/H (module M00881, complete in this genome)
Step 1: Octanoyl-[acp] => [Lipoyl-carrier protein E2]-N6-octanoyl-L-lysine. Octanoyl-[acp] + Lipoyl-carrier protein E2 <=> [Lipoyl-carrier protein E2]-N6-octanoyl-L-lysine + Acyl-carrier protein (R12427, EC 2.3.1.181). Catalysed by lipoyl(octanoyl) transferase: lipB_1 (JJ691_55490), lipB_2 (JJ691_62520).
Step 2: [Lipoyl-carrier protein E2]-N6-octanoyl-L-lysine => Enzyme N6-(dihydrolipoyl)lysine. [Lipoyl-carrier protein E2]-N6-octanoyl-L-lysine + [Fe-S] cluster scaffold protein carrying a [4Fe-4S]2+ cluster + 2 S-Adenosyl-L-methionine + 2 Reduced [2Fe-2S] ferredoxin + 8 H+ <=> Enzyme N6-(dihydrolipoyl)lysine + [Fe-S] cluster scaffold protein + 2 Hydrogen sulfide + 4 Fe2+ + 2 L-Methionine + 2 5'-Deoxyadenosine + 2 Oxidized [2Fe-2S] ferredoxin (R12423, EC 2.8.1.8). Catalysed by lipoyl synthase: lipA (JJ691_55570).
Step 3: From the substrate of step 1: Octanoyl-[acp] => [Glycine cleavage system H]-N6-octanoyl-L-lysine. Octanoyl-[acp] + Glycine cleavage system H <=> [Glycine cleavage system H]-N6-octanoyl-L-lysine + Acyl-carrier protein (R12428, EC 2.3.1.181). Catalysed by lipoyl(octanoyl) transferase: lipB_1, lipB_2.
Step 4: [Glycine cleavage system H]-N6-octanoyl-L-lysine => Dihydrolipoylprotein. [Glycine cleavage system H]-N6-octanoyl-L-lysine + [Fe-S] cluster scaffold protein carrying a [4Fe-4S]2+ cluster + 2 S-Adenosyl-L-methionine + 2 Reduced [2Fe-2S] ferredoxin + 8 H+ <=> Dihydrolipoylprotein + [Fe-S] cluster scaffold protein + 2 Hydrogen sulfide + 4 Fe2+ + 2 L-Methionine + 2 5'-Deoxyadenosine + 2 Oxidized [2Fe-2S] ferredoxin (R12424, EC 2.8.1.8). Catalysed by lipoyl synthase: lipA.

Cobalamin biosynthesis, anaerobic, uroporphyrinogen III => sirohydrochlorin => cobyrinate a,c-diamide (module M00924, partly present)
Step 1: Uroporphyrinogen III => Precorrin 2. Reaction R03194 (cysG_2, cobA, hemD_2), as in step 6 of module M00846.
Step 2: Precorrin 2 => Sirohydrochlorin. Reaction R03947 (cysG_2), as in step 7 of module M00846.
Step 3: Sirohydrochlorin => Cobalt-sirohydrochlorin. Reaction R05807. No gene is listed for this step.
Step 4: Cobalt-sirohydrochlorin => Cobalt-factor III. Cobalt-sirohydrochlorin + S-Adenosyl-L-methionine <=> Cobalt-factor III + S-Adenosyl-L-homocysteine (R05808, EC 2.1.1.151). Catalysed by precorrin-2/cobalt-factor-2 C20-methyltransferase: cobI (JJ691_93640).
Step 5: Cobalt-factor III => Cobalt-precorrin 4. S-Adenosyl-L-methionine + Cobalt-factor III + Reduced acceptor <=> S-Adenosyl-L-homocysteine + Cobalt-precorrin 4 + Acceptor (R11580, EC 2.1.1.272). Catalysed by precorrin-3B C17-methyltransferase / cobalt-factor III methyltransferase: cobJ_1 (JJ691_59060).
Step 6: Cobalt-precorrin 4 => Cobalt-precorrin 5A. Cobalt-precorrin 4 + S-Adenosyl-L-methionine <=> Cobalt-precorrin 5A + S-Adenosyl-L-homocysteine (R05810, EC 2.1.1.271). Catalysed by precorrin-4/cobalt-precorrin-4 C11-methyltransferase: JJ691_59050, cysG_1 (JJ691_93650).
Step 7: Cobalt-precorrin 5A => Cobalt-precorrin 5B. Cobalt-precorrin 5A + H2O <=> Cobalt-precorrin 5B + Acetaldehyde (R07772, EC 3.7.1.12). Catalysed by cobalt-precorrin 5A hydrolase: cobJ_2 (JJ691_93670).
Step 8: Cobalt-precorrin 5B => Cobalt-precorrin 6. Cobalt-precorrin 5B + S-Adenosyl-L-methionine <=> Cobalt-precorrin 6 + S-Adenosyl-L-homocysteine (R07773, EC 2.1.1.195). Catalysed by cobalt-precorrin-5B (C1)-methyltransferase: JJ691_06540.
Step 9: Cobalt-precorrin 6 => Cobalt-dihydro-precorrin 6. Cobalt-precorrin 6 + NADH + H+ <=> Cobalt-dihydro-precorrin 6 + NAD+ (R05812, EC 1.3.1.106). Catalysed by precorrin-6A/cobalt-precorrin-6A reductase: JJ691_06510.
Step 10: Cobalt-dihydro-precorrin 6 => Cobalt-precorrin 7. Cobalt-dihydro-precorrin 6 + S-Adenosyl-L-methionine <=> Cobalt-precorrin 7 + S-Adenosyl-L-homocysteine + CO2 (R07774, EC 2.1.1.196). Catalysed by precorrin-6B C5,15-methyltransferase / cobalt-precorrin-6B C5,C15-methyltransferase: JJ691_93660.
Step 11: Cobalt-precorrin 7 => Cobalt-precorrin 8. Cobalt-precorrin 7 + S-Adenosyl-L-methionine <=> Cobalt-precorrin 8 + S-Adenosyl-L-homocysteine (R07775, EC 2.1.1.289). Catalysed by precorrin-6B C5,15-methyltransferase / cobalt-precorrin-6B C5,C15-methyltransferase: JJ691_93660.
Step 12: Cobalt-precorrin 8 <=> Cobyrinate (R05814, EC 5.4.99.60). Catalysed by precorrin-8X/cobalt-precorrin-8 methylmutase: JJ691_59040, JJ691_93710.
Step 13: Cobyrinate => Cob(II)yrinate a,c diamide. Cobyrinate + 2 L-Glutamine + 2 ATP + 2 H2O <=> Cob(II)yrinate a,c diamide + 2 L-Glutamate + 2 ADP + 2 Orthophosphate (R05815, EC 6.3.5.11). Catalysed by cobyrinic acid a,c-diamide synthase: JJ691_93630.

Heme biosynthesis, plants and bacteria, glutamate => heme (module M00121, partly present)
Step 1: L-Glutamate => L-Glutamyl-tRNA(Glu). tRNA(Glu) + L-Glutamate + ATP <=> L-Glutamyl-tRNA(Glu) + Diphosphate + AMP (R05578, EC 6.1.1.17). Catalysed by glutamyl-tRNA synthetase: gltX (JJ691_37020).
Step 2: L-Glutamyl-tRNA(Glu) => (S)-4-Amino-5-oxopentanoate. Reaction R04109 (hemA), as in step 1 of module M00926.
Step 3: (S)-4-Amino-5-oxopentanoate => 5-Aminolevulinate. Reaction R02272 (hemL_1, hemL_2), as in step 2 of module M00926.
Step 4: 5-Aminolevulinate => Porphobilinogen. Reaction R00036 (hemB), as in step 3 of module M00926.
Step 5: Porphobilinogen => Hydroxymethylbilane. Reaction R00084 (hemC), as in step 4 of module M00926.
Step 6: Hydroxymethylbilane => Uroporphyrinogen III. Reaction R03165 (hemD_1, hemD_2), as in step 5 of module M00926.
Step 7: Uroporphyrinogen III => Coproporphyrinogen III. Reaction R03197 (hemE), as in step 6 of module M00926.
Step 8: Coproporphyrinogen III => Protoporphyrinogen IX. Reaction R03220 or R06895. No gene is listed for this step.
Step 9: Protoporphyrinogen IX => Protoporphyrin. Protoporphyrinogen IX + 3 Oxygen <=> Protoporphyrin + 3 Hydrogen peroxide (R03222, EC 1.3.3.4). Catalysed by protoporphyrinogen/coproporphyrinogen III oxidase: hemY. Alternatively: Protoporphyrinogen IX + 3 Quinone <=> Protoporphyrin + 3 Hydroquinone (R09489, EC 1.3.5.3). Catalysed by menaquinone-dependent protoporphyrinogen oxidase: hemG (JJ691_17980).
Step 10: Protoporphyrin => Heme. Protoporphyrin + Fe2+ <=> Heme + 2 H+ (R00310, EC 4.98.1.1). Catalysed by protoporphyrin/coproporphyrin ferrochelatase: hemH.

Cobalamin biosynthesis, aerobic, uroporphyrinogen III => precorrin 2 => cobyrinate a,c-diamide (module M00925, partly present)
Step 1: Uroporphyrinogen III => Precorrin 2. Reaction R03194 (cysG_2, cobA, hemD_2), as in step 6 of module M00846.
Step 2: Precorrin 2 => Precorrin 3A. S-Adenosyl-L-methionine + Precorrin 2 <=> S-Adenosyl-L-homocysteine + Precorrin 3A + H+ (R03948, EC 2.1.1.130). Catalysed by precorrin-2/cobalt-factor-2 C20-methyltransferase: cobI.
Step 3: Precorrin 3A => Precorrin 3B. Reaction R05217. No gene is listed for this step.
Step 4: Precorrin 3B => Precorrin 4. S-Adenosyl-L-methionine + Precorrin 3B <=> S-Adenosyl-L-homocysteine + Precorrin 4 (R05180, EC 2.1.1.131). Catalysed by precorrin-3B C17-methyltransferase / cobalt-factor III methyltransferase: cobJ_1.
Step 5: Precorrin 4 => Precorrin 5. S-Adenosyl-L-methionine + Precorrin 4 <=> S-Adenosyl-L-homocysteine + Precorrin 5 (R05181, EC 2.1.1.133). Catalysed by precorrin-4/cobalt-precorrin-4 C11-methyltransferase: JJ691_59050, cysG_1.
Step 6: Precorrin 5 => Precorrin 6X. Reaction R05219. No gene is listed for this step.
Step 7: Precorrin 6X => Precorrin 6Y. Precorrin 6Y + NADP+ <=> Precorrin 6X + NADPH + H+ (R05150, EC 1.3.1.54). Catalysed by precorrin-6A/cobalt-precorrin-6A reductase: JJ691_06510.
Step 8: Precorrin 6Y => Precorrin 8X. 2 S-Adenosyl-L-methionine + Precorrin 6Y <=> 2 S-Adenosyl-L-homocysteine + Precorrin 8X + CO2 (R05149, EC 2.1.1.132). Catalysed by precorrin-6B C5,15-methyltransferase / cobalt-precorrin-6B C5,C15-methyltransferase: JJ691_93660.
Step 9: Precorrin 8X <=> Hydrogenobyrinate (R05177, EC 5.4.99.61). Catalysed by precorrin-8X/cobalt-precorrin-8 methylmutase: JJ691_59040, JJ691_93710.
Step 10: Hydrogenobyrinate => Hydrogenobyrinate a,c diamide. Hydrogenobyrinate + 2 L-Glutamine + 2 ATP + 2 H2O <=> Hydrogenobyrinate a,c diamide + 2 Orthophosphate + 2 L-Glutamate + 2 ADP (R05224, EC 6.3.5.9). Catalysed by cobyrinic acid a,c-diamide synthase: JJ691_93630.
Step 11: Hydrogenobyrinate a,c diamide => Cob(II)yrinate a,c diamide. Hydrogenobyrinate a,c diamide + Cobalt ion + ATP + H2O <=> Cob(II)yrinate a,c diamide + Orthophosphate + ADP + H+ (R05227, EC 6.6.1.2). Catalysed by cobaltochelatase CobN: cobN (JJ691_93420).

Riboflavin biosynthesis, plants and bacteria, GTP => riboflavin/FMN/FAD (module M00125, partly present)
Step 1: GTP => 2,5-Diamino-6-(5-phospho-D-ribosylamino)pyrimidin-4(3H)-one. GTP + 4 H2O <=> Formate + 2,5-Diamino-6-(5-phospho-D-ribosylamino)pyrimidin-4(3H)-one + 2 Orthophosphate (R00425, EC 3.5.4.25). Catalysed by GTP cyclohydrolase II: JJ691_42600; 3,4-dihydroxy 2-butanone 4-phosphate synthase / GTP cyclohydrolase II: ribA (JJ691_44840).
Step 2: 2,5-Diamino-6-(5-phospho-D-ribosylamino)pyrimidin-4(3H)-one => 5-Amino-6-(5'-phosphoribosylamino)uracil. 2,5-Diamino-6-(5-phospho-D-ribosylamino)pyrimidin-4(3H)-one + H2O <=> 5-Amino-6-(5'-phosphoribosylamino)uracil + Ammonia (R03459, EC 3.5.4.26). Catalysed by diaminohydroxyphosphoribosylaminopyrimidine deaminase / 5-amino-6-(5-phosphoribosylamino)uracil reductase: ribD (JJ691_44860).
